Amino acids and related molecules in an organism or community that the file does not name
Subsystem of SRR9220536.asm1 (Gibbons-Lab/2021_microbiome_course_data), a genome-scale metabolic model of an organism or community that the file does not name. It holds 16 reactions and 16 genes.
The model file names no subsystems; reactions are grouped by the subsystem or pathway that their identifiers have in BiGG, VMH, KEGG or MetaCyc, so a group may be only a fragment of its pathway.

reaction | equation | compartment | EC | gene rule | PMID
APATi: Tetrahydrodipicolinate acetyltransferase | Acetyl-CoA + H2O + 2,3,4,5-Tetrahydrodipicolinate <=> N Acetyl L 2 amino 6 oxopimelate + Coenzyme A | cytosol | 2.3.1.-, 2.3.1.89 | k141_192_35 | -
APTA1i: Acetyl L L diaminopimelate aminotransferase | N Acetyl L 2 amino 6 oxopimelate + L-Glutamate => N6 Acetyl LL 2 6 diaminopimelate + 2-Oxoglutarate | cytosol | - | k141_176_20 | -
ADPDA: N6 acetyl LL 2 6 diaminoheptanedioate amidohydrolase | N6 Acetyl LL 2 6 diaminopimelate + H2O <=> LL-2,6-Diaminoheptanedioate + Acetate | cytosol | - | k141_34_76 | -
HSTPTr: Histidinol phosphate transaminase | L-Glutamate + 3-(Imidazol-4-yl)-2-oxopropyl phosphate <=> 2-Oxoglutarate + L-Histidinol phosphate | cytosol | 2.6.1.9 | k141_31_20 | -
ORNTA_1: Ornithine transaminase | 2-Oxoglutarate + L Ornithine => L-Glutamate 5-semialdehyde + L-Glutamate | cytosol | 2.6.1.13 | k141_155_62 | -
GGTAe2: Gamma glutamyltransferase | Reduced glutathione + H2O <=> Cys Gly + L-Glutamate | extracellular space | 3.4.19.13 | k141_52_107 | -
IG3PS_1: Imidazole glycerol 3 phosphate synthase | L-Glutamine + 5-[(5-phospho-1-deoxyribulos-1-ylamino)methylideneamino]-1-(5-phosphoribosyl)imidazole-4-carboxamide => 5-Amino-1-(5-Phospho-D-ribosyl)imidazole-4-carboxamide + D-erythro-1-(Imidazol-4-yl)glycerol 3-phosphate + L-Glutamate + H+ | cytosol | 2.4.2.-, 4.1.3.- | k141_31_24 or (k141_31_22 and k141_31_24) | -
IGPDH_1: Imidazoleglycerol phosphate dehydratase | D-erythro-1-(Imidazol-4-yl)glycerol 3-phosphate => H2O + 3-(Imidazol-4-yl)-2-oxopropyl phosphate | cytosol | 4.2.1.19 | k141_31_21 | -
METSR_S1: L methionine S oxide reductase  trdrd | L Methionine S oxide + Reduced thioredoxin => H2O + L-Methionine + Oxidized thioredoxin | cytosol | 1.8.4.13, 1.8.4.14 | k141_38_50 | -
METSR_R2: L methionine R oxide  H2O2 | Hydrogen peroxide + L-Methionine => H2O + L methionine R oxide | cytosol | - | k141_65_166 | -
METSR_R1: L methionine R oxide reductase  trdrd | L methionine R oxide + Reduced thioredoxin => H2O + L-Methionine + Oxidized thioredoxin | cytosol | - | k141_65_166 | -
OCBT_1: Ornithine carbamoyltransferase | Carbamoyl phosphate + L Ornithine <=> L-Citrulline + H+ + Phosphate | cytosol | 2.1.3.3 | k141_38_20 or k141_38_28 | -
PRAMPC_1: Phosphoribosyl AMP cyclohydrolase | H2O + 1-(5-Phosphoribosyl)-AMP => 1-(5-Phosphoribosyl)-5-[(5-phosphoribosylamino)methylideneamino]imidazole-4-carboxamide | cytosol | 3.5.4.19 | k141_31_25 | -
SHSL3: O succinylhomoserine lyase  methanethiol | Methanethiol + O-Succinyl-L-homoserine => H+ + L-Methionine + Succinate | cytosol | 4.2.99.9 | k141_172_108 | -
TRPAS1: Tryptophanase  L cysteine | L-Cysteine + H2O => Hydrogen sulfide + Ammonium + Pyruvate | cytosol | 4.4.1.1, 4.4.1.28, 4.4.1.8 | k141_172_108 | -
UNK5: 2 keto 4 methylthiobutyrate transamination | 2-keto-4-methylthiobutyrate + L-Aspartate => L-Methionine + Oxaloacetate | cytosol | - | k141_169_110 | -